methylglyoxal degradation I in an organism or community that the file does not name
Subsystem of Generated from BioCyc Pathway/Genome Database (SystemsBioinformatics/pub-data), a genome-scale metabolic model of an organism or community that the file does not name. It holds 3 reactions and 2 genes.

- (R)-lactate [CCO-IN] + a ubiquinone [CCO-CYTOSOL] => pyruvate [CCO-IN] + an ubiquinol [CCO-CYTOSOL]. D-lactate dehydrogenase (EC 1.1.5.12), no gene assigned. BIOCYC: DLACTDEHYDROGFAD-RXN
- glutathione + methylglyoxal => (R)-S-lactoylglutathione in the CCO-CYTOSOL. (R)-S-Lactoylglutathione methylglyoxal-lyase (isomerizing) (EC 4.4.1.5), encoded by BP0038. BIOCYC: GLYOXI-RXN
- (R)-S-lactoylglutathione + H2O => (R)-lactate + glutathione + H+ in the CCO-CYTOSOL. S-(2-Hydroxyacyl)glutathione hydrolase (EC 3.1.2.6), encoded by BP3213. BIOCYC: GLYOXII-RXN

Genes: BP0038, BP3213